Peptidoglycan biosynthesis in [Clostridium] sp. AT4 (metagenomic species pangenome msp_0066)
Subsystem of Gut microbiome atlas model msp_0066, a genome-scale metabolic model of [Clostridium] sp. AT4 (metagenomic species pangenome msp_0066). It holds 8 reactions.
The model file names no subsystems; reactions are grouped by the subsystem or pathway that their identifiers have in BiGG, VMH, KEGG or MetaCyc, so a group may be only a fragment of its pathway.

- ATP + Ala-Ala + UDP-N-acetylmuramoyl-L-alanyl-D-glutamyl-L-lysine -> ADP + Phosphate + H+ + UDP-N-acetylmuramoyl-L-alanyl-D-glutamyl-L-lysyl-D-alanyl-D-alanine in the cytosol. UDP-N-acetylmuramoyl-L-alanyl-D-glutamyl-L-lysine:alanyl-D-alanine (EC 6.3.2.10), no gene assigned.
- ATP + Ala-Ala + UDP-N-acetylmuramoyl-L-alanyl-gamma-D-glutamyl-L-lysine -> ADP + Phosphate + H+ + UDPMurAc(oyl-L-Ala-D-gamma-Glu-L-Lys-D-Ala-D-Ala) in the cytosol. UDP-N-acetylmuramoyl-L-alanyl-D-glutamyl-L-lysine:alanyl-D-alanine (EC 6.3.2.10), no gene assigned.
- Undecaprenylphosphate + UDPMurAc(oyl-L-Ala-D-gamma-Glu-L-Lys-D-Ala-D-Ala) <-> UMP + MurAc(oyl-L-Ala-D-gamma-Glu-L-Lys-D-Ala-D-Ala)-diphospho- undecaprenol in the cytosol. UDPMurAc(oyl-L-Ala-D-gamma-Glu-L-Lys-D-Ala-D-Ala):undecaprenyl- (EC 2.7.8.13), no gene assigned.
- Undecaprenylphosphate + UDP-N-acetylmuramoyl-L-alanyl-D-glutamyl-6-carboxy-L-lysyl-D-alanyl- D-alanine <-> UMP + Undecaprenyl-diphospho-N-acetylmuramoyl-L-alanyl-D-glutamyl-meso-2-6-diaminopimeloyl-D-alanyl-D-alanine in the cytosol. UDPMurAc(oyl-L-Ala-D-gamma-Glu-L-Lys-D-Ala-D-Ala):undecaprenyl- (EC 2.7.8.13), no gene assigned.
- UDP-N-acetylglucosamine + Undecaprenyl-diphospho-N-acetylmuramoyl-L-alanyl-D-glutamyl-meso-2-6-diaminopimeloyl-D-alanyl-D-alanine <-> UDP + Undecaprenyl-diphospho-N-acetylmuramoyl--N-acetylglucosamine-L-ala-D-glu-meso-2-6-diaminopimeloyl-D-ala-D-ala in the cytosol. UDP-N-acetylglucosamine-N-acetylmuramyl-(pentapeptide)pyrophosphoryl-undecaprenol N-acetylglucosamine transferase (EC 2.4.1.227), no gene assigned.
- UDP-N-acetylglucosamine + MurAc(oyl-L-Ala-D-gamma-Glu-L-Lys-D-Ala-D-Ala)-diphospho- undecaprenol <-> UDP + Undecaprenyl-diphospho-N-acetylmuramoyl-(N-acetylglucosamine)-L-alanyl-gamma-D-glutamyl-L-lysyl-D-alanyl-D-alanine in the cytosol. UDP-N-acetylglucosamine-N-acetylmuramyl-(pentapeptide)pyrophosphoryl-undecaprenol N-acetylglucosamine transferase (EC 2.4.1.227), no gene assigned.
- ATP + NH3 + Undecaprenyl-diphospho-N-acetylmuramoyl-(N-acetylglucosamine)-L-alanyl-gamma-D-glutamyl-L-lysyl-D-alanyl-D-alanine -> ADP + Phosphate + H+ + Undecaprenyl-diphospho-N-acetylmuramoyl-(N-acetylglucosamine)-L-alanyl-D-isoglutaminyl-L-lysyl-D-alanyl-D-alanine in the cytosol. Undecaprenyl-diphospho-N-acetylmuramoyl-(N-acetylglucosamine)- (EC 6.3.1.2), no gene assigned.
- H2O + Bactoprenyl diphosphate -> Phosphate + H+ + Undecaprenylphosphate in the cytosol. Undecaprenyl-diphosphate phosphohydrolase (EC 3.6.1.27), no gene assigned.